One subsystem of AGORA2 Lactobacillus helveticus DSM 20075, a genome-scale metabolic model of Lactobacillus helveticus DSM 20075, version 2.01: 18 reactions and 2 genes.
Reactions are grouped by the subsystem they have in other AGORA2 strains.

1. Hydrolysis of L-alanyl-L-aspartate, EC 3.4.11.23
   L-alanyl-L-aspartate + H2O ⇌ L-alanine + L-aspartate  (cytoplasm)
   Genes: 585520.4.peg.1176 or 585520.4.peg.1649

2. Hydrolysis of L-alanyl-L-glutamine, EC 3.4.11.23
   L-alanyl-L-glutamine + H2O ⇌ L-alanine + L-glutamine  (cytoplasm)
   Genes: 585520.4.peg.1176 or 585520.4.peg.1649

3. Hydrolysis of L-alanyl-L-glutamate, EC 3.4.11.23
   L-alanyl-L-glutamate + H2O ⇌ L-alanine + L-glutamate  (cytoplasm)
   Genes: 585520.4.peg.1176 or 585520.4.peg.1649

4. Hydrolysis of L-alanylglycine, EC 3.4.11.23
   L-alanylglycine + H2O ⇌ L-alanine + Glycine  (cytoplasm)
   Genes: 585520.4.peg.1176 or 585520.4.peg.1649

5. Hydrolysis of L-alanyl-L-histidine, EC 3.4.11.23
   L-alanyl-L-histidine + H2O ⇌ L-alanine + L-histidine  (cytoplasm)
   Genes: 585520.4.peg.1176 or 585520.4.peg.1649

6. Hydrolysis of L-alanyl-L-leucine, EC 3.4.11.23
   L-alanyl-L-leucine + H2O ⇌ L-alanine + L-leucine  (cytoplasm)
   Genes: 585520.4.peg.1176 or 585520.4.peg.1649

7. Hydrolysis of L-alanyl-L-threonine, EC 3.4.11.23
   L-alanyl-L-threonine + H2O ⇌ L-alanine + L-threonine  (cytoplasm)
   Genes: 585520.4.peg.1176 or 585520.4.peg.1649

8. Hydrolysis of L-methionyl-L-alanine, EC 3.4.11.23
   H2O + L-methionyl-L-alanine ⇌ L-alanine + L-methionine  (cytoplasm)
   Genes: 585520.4.peg.1176 or 585520.4.peg.1649

9. Hydrolysis of Glycyl-L-methionine, EC 3.4.11.23
   Glycyl-L-methionine + H2O ⇌ Glycine + L-methionine  (cytoplasm)
   Genes: 585520.4.peg.1176 or 585520.4.peg.1649

10. Hydrolysis of Glycyl-L-asparagine, EC 3.4.11.23
   Glycyl-L-asparagine + H2O ⇌ L-asparagine + Glycine  (cytoplasm)
   Genes: 585520.4.peg.1176 or 585520.4.peg.1649

11. Hydrolysis of Glycyl-L-aspartate, EC 3.4.11.23
   Glycyl-L-aspartate + H2O ⇌ L-aspartate + Glycine  (cytoplasm)
   Genes: 585520.4.peg.1176 or 585520.4.peg.1649

12. Hydrolysis of Glycyl-L-glutamine, EC 3.4.11.23
   Glycyl-L-glutamine + H2O ⇌ L-glutamine + Glycine  (cytoplasm)
   Genes: 585520.4.peg.1176 or 585520.4.peg.1649

13. Hydrolysis of Glycyl-L-glutamate, EC 3.4.11.23
   Glycyl-L-glutamate + H2O ⇌ L-glutamate + Glycine  (cytoplasm)
   Genes: 585520.4.peg.1176 or 585520.4.peg.1649

14. Hydrolysis of Glycylleucine, EC 3.4.11.2
   Glycylleucine + H2O ⇌ Glycine + L-leucine  (cytoplasm)
   Genes: 585520.4.peg.1176 or 585520.4.peg.1649

15. Hydrolysis of Glycylphenylalanine, EC 3.4.11.2
   Glycylphenylalanine + H2O ⇌ Glycine + L-phenylalanine  (cytoplasm)
   Genes: 585520.4.peg.1176 or 585520.4.peg.1649

16. Hydrolysis of Prolylglycine, EC 3.4.13.18
   Glycylproline + H2O ⇌ Glycine + L-proline  (cytoplasm)
   Genes: 585520.4.peg.1176 or 585520.4.peg.1649

17. Hydrolysis of Glycyl-L-tyrosine, EC 3.4.11.23
   Glycyl-L-tyrosine + H2O ⇌ Glycine + L-tyrosine  (cytoplasm)
   Genes: 585520.4.peg.1176 or 585520.4.peg.1649

18. Gly-Cys aminopeptidase
   Gly-Cys + H2O → L-cysteine + Glycine  (cytoplasm)
   Genes: 585520.4.peg.1176 or 585520.4.peg.1649

Subsystem: Peptide metabolism